One subsystem of AGORA2 Enterococcus faecium 109 A1, a genome-scale metabolic model of Enterococcus faecium 109 A1, version 2.01: 29 reactions and 39 genes.

- H2O + Salicin 6-phosphate -> 2-(Hydroxymethyl)phenol + D-Glucose 6-phosphate in the cytosol. 6-phospho-beta-glucosidase (EC 3.2.1.86), encoded by SCW_RS12810 or SCW_RS11730 or SCW_RS04745 or SCW_RS04730 or SCW_RS06120 or SCW_RS11725.
- D-Glucose 6-phosphate <-> beta-D-glucose 6-phosphate in the cytosol. alpha-D-Glucose 6-phosphate ketol-isomerase (EC 5.3.1.9), encoded by SCW_RS10930.
- beta-D-glucose 6-phosphate <-> D-Fructose 6-phosphate in the cytosol. beta-D-Glucose 6-phosphate ketol-isomerase (EC 5.3.1.9), encoded by SCW_RS10930.
- ATP + D-Fructose 6-phosphate -> ADP + D-Fructose 1,6-bisphosphate + H+ in the cytosol. Phosphofructokinase (EC 2.7.1.11), encoded by 1157416.3.2129_22.peg.
- D-Fructose 1,6-bisphosphate <-> Dihydroxyacetone phosphate + Glyceraldehyde 3-phosphate in the cytosol. Fructose-Bisphosphate Aldolase (EC 4.1.2.13), encoded by 1157416.3.2332_5.peg or 1157416.3.308_5.peg.
- Dihydroxyacetone phosphate <-> Glyceraldehyde 3-phosphate in the cytosol. Triose-Phosphate Isomerase (EC 5.3.1.1), encoded by 1157416.3.1812_45.peg.
- Glyceraldehyde 3-phosphate + NAD+ + phosphate <-> 3-Phospho-D-glyceroyl phosphate + H+ + NADH in the cytosol. Glyceraldehyde-3-Phosphate Dehydrogenase (EC 1.2.1.12, 1.2.1.59), encoded by 1157416.3.1157_11.peg or 1157416.3.1814_11.peg.
- 3-Phospho-D-glycerate + ATP <-> 3-Phospho-D-glyceroyl phosphate + ADP in the cytosol. Phosphoglycerate Kinase (EC 2.7.2.3), encoded by 1157416.3.1813_30.peg.
- D-Fructose 1,6-bisphosphate + H2O -> D-Fructose 6-phosphate + phosphate in the cytosol. Fructose-Bisphosphatase (EC 3.1.3.11), encoded by 1157416.3.1843_9.peg.
- D-Glucose 6-phosphate <-> D-Fructose 6-phosphate in the cytosol. Glucose-6-Phosphate Isomerase (EC 5.3.1.9), encoded by 1157416.3.1575_27.peg.
- beta D-Glucose 1-phosphate <-> beta-D-glucose 6-phosphate in the cytosol. phosphoglucomutase (EC 5.4.2.2), encoded by SCW_RS04920 or SCW_RS12735 or SCW_RS07075 or SCW_RS14690.
- D-Glucose 1-phosphate <-> D-Glucose 6-phosphate in the cytosol. Phosphoglucomutase (EC 5.4.2.2, 5.4.2.5, 5.4.2.8), encoded by SCW_RS11715.
- H2O + Salicin 6-phosphate -> 2-(Hydroxymethyl)phenol + beta-D-glucose 6-phosphate in the cytosol. Salicin 6 phosphate glucohydrolase (EC 3.2.1.86), encoded by SCW_RS11730 or SCW_RS12810 or SCW_RS11725 or SCW_RS06120 or SCW_RS04730 or SCW_RS04745.
- Arbutin 6-phosphate + H2O -> D-Glucose 6-phosphate + Hydroquinone in the cytosol. Arbutin 6-phosphate glucohydrolase (EC 3.2.1.86), encoded by SCW_RS12810 or SCW_RS11730 or SCW_RS04745 or SCW_RS06120 or SCW_RS04730 or SCW_RS11725.
- Arbutin 6-phosphate + H2O -> beta-D-glucose 6-phosphate + Hydroquinone in the cytosol. Arbutin 6-phosphate glucohydrolase (EC 3.2.1.86), encoded by SCW_RS04745 or SCW_RS11725 or SCW_RS04730 or SCW_RS06120 or SCW_RS12810 or SCW_RS11730.
- Acetate + ATP + CoA -> Acetyl-CoA + AMP + Diphosphate in the cytosol. Acetyl Coenzyme A Synthetase (EC 6.2.1.1), no gene assigned.
- S-Acetyldihydrolipoamide + CoA <-> Acetyl-CoA + dihydrolipoamide in the cytosol. pyruvate dehydrogenase (dihydrolipoamide) reversible (EC 2.3.1.12), encoded by SCW_RS08625.
- dihydrolipoamide + NAD+ -> H+ + lipoamide + NADH in the cytosol. pyruvate dehydrogenase (dihydrolipoamide dehydrogenase) (EC 1.8.1.4), encoded by SCW_RS08630 or SCW_RS13325.
- Ethanol + NAD+ <-> Acetaldehyde + H+ + NADH in the cytosol. alcohol dehydrogenase (ethanol) (EC 1.1.1.1, 1.1.1.71), encoded by SCW_RS04250.
- 6-Phospho-beta-D-glucosyl-(1,4)-D-glucose + H2O -> D-Glucose 6-phosphate + D-glucose in the cytosol. 6-phospho-beta-glucosidase (EC 3.2.1.86), encoded by SCW_RS04730 or SCW_RS06120 or SCW_RS11725 or SCW_RS04745 or SCW_RS11730 or SCW_RS12810.
- beta D-glucose <-> D-glucose in the cytosol. aldose 1-epimerase (glucose), reversible (EC 5.1.3.3), encoded by SCW_RS05070 or SCW_RS04915 or SCW_RS13430.
- ATP + D-glucose -> ADP + D-Glucose 6-phosphate + H+ in the cytosol. Hexokinase (D-Glucose:ATP) (EC 2.7.1.1, 2.7.1.2), encoded by SCW_RS10790.
- D-Glycerate 2-phosphate <-> H2O + Phosphoenolpyruvate in the cytosol. Enolase (EC 4.2.1.11), encoded by 1157416.3.1811_3.peg.
- ADP + H+ + Phosphoenolpyruvate -> ATP + Pyruvate in the cytosol. Pyruvate Kinase (EC 2.7.1.40), encoded by 1157416.3.2128_36.peg.
- L-lactate + NAD+ <-> H+ + NADH + Pyruvate in the cytosol. L-Lactate Dehydrogenase (EC 1.1.1.27), encoded by SCW_RS07550 or SCW_RS09355.
- ATP + D-Fructose 1-phosphate -> ADP + D-Fructose 1,6-bisphosphate + H+ in the cytosol. fructose-1-phosphate kinase (EC 2.7.1.56), encoded by SCW_RS12990 and SCW_RS10365.
- ATP + beta D-glucose -> ADP + beta-D-glucose 6-phosphate + H+ in the cytosol. ATPD-glucose 6-phosphotransferase (EC 2.7.1.1), encoded by SCW_RS10790.
- ATP + D-Tagatose 6-phosphate -> ADP + H+ + D-Tagatose 1,6-biphosphate in the cytosol. Phosphofructokinase (EC 2.7.1.11), encoded by (SCW_RS10365 and SCW_RS12990) or SCW_RS13590.
- D-Glycerate 2-phosphate <-> 3-Phospho-D-glycerate in the cytosol. Phosphoglycerate Mutase (EC 5.4.2.1, 5.4.2.11, 5.4.2.12), encoded by 1157416.3.1422_33.peg or 1157416.3.1934_33.peg or 1157416.3.60_33.peg.

Subsystem: Glycolysis/gluconeogenesis